Phosphotransferase system (PTS) - Colwellia sp. PAMC 20917
KEGG pathway coz02060
Organism: Colwellia sp. PAMC 20917 (Prokaryotes > Bacteria > other Gammaproteobacteria > Colwellia)
Projected from a reference pathway through KEGG orthologs, so not all of it need apply to this organism.
Class: Environmental Information Processing > Membrane transport

The phosphoenolpyruvate (PEP)-dependent phosphotransferase system (PTS) is a major mechanism used by bacteria for uptake of carbohydrates, particularly hexoses, hexitols, and disaccharides, where the source of energy is from PEP. The PTS consists of two general components, enzyme I (EI) and histidine phosphocarrier protein (HPr), and of membrane-bound sugar specific permeases (enzymes II). Each enzyme II (EII) complex consists of one or two hydrophobic integral membrane domains (domains C and D) and two hydrophilic domains (domains A and B). EII complexes may exist as distinct proteins or as a single multidomain protein. The PTS catalyzes the uptake of carbohydrates and their conversion into their respective phosphoesters during transport. There are four successive phosphoryl transfers in the PTS. Initial autophosphorylation of EI, using PEP as a substrate, is followed by transfer of the phosphoryl group from EI to HPr. EIIA catalyzes the self-phosphoryl transfer from HPr after which the phosphoryl group is transferred to histidine or cysteine residues of EIIB. The sugar is transported through the membrane-bound EIIC and is phosphorylated by the appropriate sugar-specific EIIB.

Interactions and regulation (reference wiring, genes placed by orthology):
* A3Q34_14405 [ptsP] activates A3Q34_08005 [ptsO] by phosphorylation.
* A3Q34_08005 [ptsO] activates A3Q34_07995 [ptsN] by phosphorylation.
* Nitrogen is linked to A3Q34_07995 [ptsN] (relation type not given).

Genes:
* A3Q34_14405: hypothetical protein [K08484; EC 2.7.3.9]
* A3Q34_08005: phosphate ABC transporter permease [K08485]
* A3Q34_07995: PTS sugar transporter [K02806; EC 2.7.1.-]
